Achromobacter xylosoxidans GCA_001558755.2 (cristalzucsd/Achromobacter_xylosoxidans), a genome-scale metabolic model of Achromobacter xylosoxidans: subsystems with one or two reactions
The model file names no subsystems; reactions are grouped by the subsystem or pathway that their identifiers have in BiGG, VMH, KEGG or MetaCyc, so a group may be only a fragment of its pathway.

1. HCO3 equilibration reaction, EC 4.2.1.1
   H2O + CO2 <-> H+ + Bicarbonate  (cytoplasm)
   Genes: G_AMG35052__46__1 or G_AMG38391__46__1
Subsystem: Butanoate metabolism

1. Uricase, EC 1.7.3.3
   O2 + 2 H2O + Urate -> Hydrogen peroxide + CO2 + Allantoin  (cytoplasm)
   Genes: G_AMG36610__46__1
Subsystem: Nucleotides and nucleic acids

1. Betaine-aldehyde dehydrogenase, EC 1.2.1.8
   NAD+ + H2O + Betaine aldehyde -> 2 H+ + Glycine betaine + NADH  (cytoplasm)
   Genes: G_AMG36214__46__1
Subsystem: Glycine, serine and threonine metabolism

1. Betaine-aldehyde dehydrogenase, EC 1.2.1.8
   NADP+ + H2O + Betaine aldehyde -> 2 H+ + Glycine betaine + NADPH  (cytoplasm)
   Genes: G_AMG36214__46__1
Subsystem: Alternate Carbon and Nitrogen source, Amines and Polyamines Metabolism

1. Cyanide sulfurtransferase, EC 2.8.1.1
   Hydrogen cyanide + Thiosulfate -> Thiocyanate + H+ + Sulfite  (cytoplasm)
   Genes: G_AMG36483__46__1 or G_AMG35105__46__1
Subsystem: Sulfite metabolism

1. Superoxide dismutase, EC 1.15.1.1
   2 H+ + 2 Superoxide anion -> O2 + Hydrogen peroxide  (cytoplasm)
   Genes: G_AMG34894__46__2 or G_AMG34894__46__2 or G_AMG39891__46__1 or G_AMG40352__46__1
2. Catalase, EC 1.11.1.21, 1.11.1.6
   2 Hydrogen peroxide -> O2 + 2 H2O  (cytoplasm)
   Genes: G_AMG39688__46__1 or G_AMG37947__46__1 or G_AMG37947__46__1
Subsystem: ROS Detoxification

1. Choline dehydrogenase, EC 1.1.1.1
   NAD+ + Choline -> H+ + Betaine aldehyde + NADH  (cytoplasm)
   Genes: G_AMG35362__46__1 or G_AMG39162__46__1 or G_AMG37986__46__1
Subsystem: Other Amino Acid Metabolism

1. Trans-aconitate methyltransferase, EC 2.1.1.144
   S-Adenosyl-L-methionine + Trans-Aconitate -> S-Adenosyl-L-homocysteine + E-3-carboxy-2-pentenedioate 6-methyl ester  (cytoplasm)
   Genes: G_AMG38902__46__1
2. Aconitate isomerase (spontaneous), EC 5.3.3.7
   Trans-Aconitate <-> Cis-Aconitate  (cytoplasm)
   Genes: none (spontaneous)
Subsystem: Alternate Carbon

1. ATP maintenance requirement, EC 3.6.1.5, 3.6.3.34, 3.6.3.20, 3.6.3.53, 3.6.3.8, 3.6.3.32, 3.6.4.12, 3.6.3.48, 3.6.3.40, 3.6.3.9, 3.6.3.23, 3.6.3.22, 3.6.3.54, 3.6.3.1, 3.6.1.8, 3.6.3.29, 3.6.3.17, 3.6.3.50, 3.6.3.39, 3.6.3.19, 3.6.3.4, 3.6.3.35, 3.6.3.16, 3.6.4.4, 3.6.3.37, 3.6.4.8, 3.6.3.31, 3.6.3.6, 3.6.4.5, 3.6.3.52, 3.6.3.2, 3.6.3.14, 3.6.3.51, 3.6.3.25, 3.6.3.38, 3.6.3.33, 3.6.3.43, 3.6.4.10, 3.6.4.13, 3.6.3.3, 3.6.3.10, 3.6.3.24, 3.6.3.44, 3.6.3.15, 3.6.3.5, 3.6.1.3, 3.6.1.15, 3.6.4.2, 3.6.4.3, 3.6.3.42, 3.6.3.11, 3.6.3.28, 3.6.3.30, 3.6.4.1, 3.6.4.11, 3.6.3.47, 3.6.4.6, 3.6.3.36, 3.6.3.21, 3.6.3.12, 3.6.3.18, 3.6.3.26, 3.6.3.27, 3.6.3.7, 3.6.4.9, 3.6.4.7, 3.6.3.46, 3.6.3.41, 3.6.3.49
   ATP + H2O -> H+ + ADP + Phosphate  (cytoplasm)
2. Nucleoside-triphosphatase (ATP), EC 3.6.1.5, 3.6.3.34, 3.6.3.20, 3.6.3.53, 3.6.3.8, 3.6.3.32, 3.6.4.12, 3.6.3.48, 3.6.3.40, 3.6.3.9, 3.6.3.23, 3.6.3.22, 3.6.3.54, 3.6.3.1, 3.6.1.8, 3.6.3.29, 3.6.3.17, 3.6.3.50, 3.6.3.39, 3.6.3.19, 3.6.3.4, 3.6.3.35, 3.6.3.16, 3.6.4.4, 3.6.3.37, 3.6.4.8, 3.6.3.31, 3.6.3.6, 3.6.4.5, 3.6.3.52, 3.6.3.2, 3.6.3.14, 3.6.3.51, 3.6.3.25, 3.6.3.38, 3.6.3.33, 3.6.3.43, 3.6.4.10, 3.6.4.13, 3.6.3.3, 3.6.3.10, 3.6.3.24, 3.6.3.44, 3.6.3.15, 3.6.3.5, 3.6.1.3, 3.6.1.15, 3.6.4.2, 3.6.4.3, 3.6.3.42, 3.6.3.11, 3.6.3.28, 3.6.3.30, 3.6.4.1, 3.6.4.11, 3.6.3.47, 3.6.4.6, 3.6.3.36, 3.6.3.21, 3.6.3.12, 3.6.3.18, 3.6.3.26, 3.6.3.27, 3.6.3.7, 3.6.4.9, 3.6.4.7, 3.6.3.46, 3.6.3.41, 3.6.3.49
   ATP + H2O -> H+ + ADP + Phosphate  (cytoplasm)
   Genes: G_AMG36531__46__1 or G_AMG36916__46__1
Subsystem: Biomass and maintenance functions

1. Selenophosphate synthase, EC 2.7.9.3
   ATP + H2O + Selenide -> Phosphate + AMP + Selenophosphate  (cytoplasm)
   Genes: G_AUZ18125__46__1
Subsystem: Selenoamino acid metabolism

1. Hydrogen peroxide reductase (thioredoxin), EC 1.11.1.15, 1.11.1.16
   Hydrogen peroxide + Reduced thioredoxin -> Oxidized thioredoxin + 2 H2O  (cytoplasm)
   Genes: (G_AMG36744__46__1 and G_AMG36743__46__1) or G_AMG36412__46__1 or G_AMG34984__46__1 or G_AMG35468__46__1 or G_AMG39916__46__1 or G_AMG35483__46__1
Subsystem: Cofactor and Prosthetic Group Metabolism

1. Flavodoxin reductase (NADPH)
   2 Flavodoxin semi oxidized + NADPH -> 2 Flavodoxin reduced + H+ + NADP+  (cytoplasm)
   Genes: G_AMG36713__46__1
Subsystem: Iron uptake and metabolism

1. 3-oxoadipyl-CoA thiolase, EC 2.3.1.16, 2.3.1.174
   3-Oxoadipyl-CoA + CoA -> Acetyl-CoA + Succinyl-CoA  (cytoplasm)
   Genes: G_AUZ18142__46__1 or G_AMG35839__46__1 or G_AMG34883__46__1 or G_AMG40053__46__1 or G_AMG39729__46__1 or G_AMG39723__46__1 or G_AMG39530__46__1 or G_AMG39526__46__1 or G_AMG39297__46__1 or G_AMG39894__46__1
Subsystem: Benzoate degradation

1. Glutathione peridoxase, EC 1.11.1.9
   2 Reduced glutathione + Hydrogen peroxide -> 2 H2O + Oxidized glutathione  (cytoplasm)
   Genes: G_AMG34984__46__1
Subsystem: Glutathione metabolism

1. Hydroxymethylglutaryl-CoA lyase, EC 4.1.3.4
   Hydroxymethylglutaryl CoA -> Acetyl-CoA + Acetoacetate  (cytoplasm)
   Genes: G_AMG38289__46__1
Subsystem: Terpenoid backbone biosynthesis

1. Acid phosphatase (FMN), EC 3.1.3.102, 3.1.3.2
   H2O + FMN -> Phosphate + Riboflavin  (cytoplasm)
   Genes: G_AMG39498__46__1
Subsystem: Riboflavin metabolism